Nitrogen metabolism in Escherichia coli 9 0111
Subsystem of AGORA2 Escherichia coli 9 0111, a genome-scale metabolic model of Escherichia coli 9 0111, version 2.01. It holds 7 reactions and 6 genes.

1. carbamate hydro-lyase, EC 4.2.1.104
   Cyanate + Water -> Carbamate  (cytosol)
   Genes: WP_000616241.1 or EC90111_RS02205

2. carbamate hydro-lyase, EC 4.2.1.104
   Carbamate + 2 proton <-> Carbon dioxide + Ammonium  (cytosol)
   Genes: EC90111_RS02205 or WP_000616241.1

3. Cyanate C-N-lyase
   Cyanate + proton + Bicarbonate <-> Carbamate + Carbon dioxide  (cytosol)
   Genes: WP_000616241.1 or EC90111_RS02205

4. NADH:hydroxylamine oxidoreductase
   Water + Nicotinamide adenine dinucleotide + Ammonium <-> 2 proton + Hydroxylamine + Nicotinamide adenine dinucleotide - reduced  (cytosol)
   Genes: EC90111_RS13615 or WP_000458817.1

5. nitric oxide dioxygenase, EC 1.14.12.17
   Nicotinamide adenine dinucleotide - reduced + 2 Nitric oxide + 2 O2 -> proton + Nicotinamide adenine dinucleotide + 2 Nitrate  (cytosol)
   Genes: 869686.4.895_88.peg

6. nitric oxide dioxygenase, EC 1.14.12.17
   Nicotinamide adenine dinucleotide phosphate - reduced + 2 Nitric oxide + 2 O2 -> proton + Nicotinamide adenine dinucleotide phosphate + 2 Nitrate  (cytosol)
   Genes: 869686.4.895_88.peg

7. Ureidoglycolate hydrolase, EC 3.5.3.19
   Water + 2 proton + (-)-Ureidoglycolate -> Carbon dioxide + glyoxylate + 2 Ammonium  (cytosol)
   Genes: EC90111_RS02955